One subsystem of Path2Models BMID000000142338, a genome-scale metabolic model of Escherichia coli (strain B / BL21-DE3): 7 reactions and 1 gene.
The model assigns no subsystems; reactions are grouped by the KEGG pathway of their KEGG reaction, so a group may be only a fragment of its pathway. Arrows are two-way because the pipeline did not curate directions.

reaction | equation | compartment | EC | gene rule | PMID
4,5:9,10-diseco-3-hydroxy-5,9,17-trioxoandrosta-1(10),2-diene-4-oate hydrolase ( (2Z,4Z)-2-hydroxyhexa-2,4-dienoate-forming) | H2O + 3-Hydroxy-5,9,17-trioxo-4,5:9,10-disecoandrosta-1(10),2-dien-4-oate ⇌ H(+) + 2-Hydroxy-cis-hex-2,4-dienoate + 9,17-dioxo-1,2,3,4,10,19-hexanorandrostan-5-oate | intracellular | 3.7.1.17 | MetaCyc_GIYE_311_MONOMER | -
3,4-Dihydroxy-9,10-secoandrosta-1,3,5(10)-triene-9,17-dione:oxygen 4,5-oxidoreductase (decyclizing) | H(+) + 3-Hydroxy-5,9,17-trioxo-4,5:9,10-disecoandrosta-1(10),2-dien-4-oate ⇌ 3,4-dihydroxy-9,10-secoandrosta-1,3,5(10)-triene-9,17-dione + dioxygen | intracellular | 1.13.11.25 | - | -
3-hydroxy-9,10-secoandrosta-1,3,5(10)-triene-9,17-dione,FMNH2:oxygen oxidoreductase | H(+) + H2O + 3,4-dihydroxy-9,10-secoandrosta-1,3,5(10)-triene-9,17-dione + flavin mononucleotide ⇌ FMNH2 + dioxygen + 3-hydroxy-9,10-secoandrosta-1,3,5(10)-triene-9,17-dione | intracellular | 1.14.14.12 | - | -
R09885 | 3-hydroxy-9,10-secoandrosta-1,3,5(10)-triene-9,17-dione ⇌ 9alpha-hydroxyandrosta-1,4-diene-3,17-dione | intracellular | - | - | -
androsta-1,4-diene-3,17-dione,NADH:oxygen oxidoreductase (9alpha-hydroxylating) | H2O + 9alpha-hydroxyandrosta-1,4-diene-3,17-dione + NAD(+) ⇌ H(+) + NADH(2-) + androsta-1,4-diene-3,17-dione + dioxygen | intracellular | 1.14.13.142 | - | -
androstenedione:acceptor Delta1-oxidoreductase | androstenedione + an oxidized electron acceptor ⇌ AH2 + androsta-1,4-diene-3,17-dione | intracellular | 1.3.99.4 | - | -
cholest-4-en-3-one,NADH:oxygen oxidoreductase (26-hydroxylating) | H2O + 3-oxocholest-4-en-26-ol + NAD(+) ⇌ H(+) + NADH(2-) + dioxygen + cholest-4-en-3-one | intracellular | 1.14.13.141 | - | -

Subsystem: Steroid degradation